One subsystem of Mus musculus (SchroederLabWSU/ecMMU1868-TPS), a genome-scale metabolic model of Mus musculus: 83 reactions and 23 genes.

- L-Arabinose + H+ + NADPH + 0.379509 prot_Q3UJW9 => L-Arabinitol + NADP+ in the cytoplasm. Arabinose reductase (EC 1.1.1.2, 1.1.1.21), encoded by Akr1a1.
- L-Arabinitol + NAD+ + 0.910841 prot_standard => H+ + NADH + L-Xylulose in the cytoplasm. L-arabinitol 4-dehydrogenase (EC 1.1.1.12), no gene assigned.
- H+ + NADH + 0.910841 prot_standard + L-Xylulose => D-Arabitol + NAD+ in the cytoplasm. L-Arabinitol 4-Dehydrogenase (reversible), no gene assigned.
- D-Arabitol + NAD+ + 0.910841 prot_standard => H+ + NADH + L-Xylulose in the cytoplasm. L-Arabinitol 4-Dehydrogenase, no gene assigned.
- H+ + NADH + 0.910841 prot_standard + L-Xylulose => L-Arabinitol + NAD+ in the cytoplasm. L-arabinitol 4-dehydrogenase (reversible) (EC 1.1.1.12), no gene assigned.
- CO2 + 0.910841 prot_standard + L-Xylulose => 3-Dehydro-L-Gulonate + H+ in the cytoplasm. Dehydro-L-gulonate decarboxylase (reversible) (EC 4.1.1.34), no gene assigned.
- 3-Dehydro-L-Gulonate + H+ + 0.910841 prot_standard => CO2 + L-Xylulose in the cytoplasm. Dehydro-L-gulonate decarboxylase (EC 4.1.1.34), no gene assigned.
- H+ + NADPH + 4.81926 prot_A2AC16 + L-Xylulose => NADP+ + Xylitol in the cytoplasm. Xylulose reductase (EC 1.1.1.10), encoded by Dcxr.
- NADP+ + 0.0694095 prot_P45376 + Xylitol => H+ + NADPH + Aldehydo-D-Xylose in the cytoplasm. Xylose reductase (reversible) (EC 1.1.1.21, 1.1.1.307), encoded by Akr1b1.
- H+ + NADPH + 0.0694095 prot_P45376 + Aldehydo-D-Xylose => NADP+ + Xylitol in the cytoplasm. Xylose reductase (EC 1.1.1.21, 1.1.1.307), encoded by Akr1b1.
- NADP+ + 0.0701651 prot_P45377 + Xylitol => H+ + NADPH + Aldehydo-D-Xylose in the cytoplasm. Xylose reductase (reversible) (EC 1.1.1.21, 1.1.1.307), encoded by Akr1b8.
- H+ + NADPH + 0.0701651 prot_P45377 + Aldehydo-D-Xylose => NADP+ + Xylitol in the cytoplasm. Xylose reductase (EC 1.1.1.21, 1.1.1.307), encoded by Akr1b8.
- NAD+ + 0.910841 prot_standard + Xylitol => H+ + NADH + D-Xylulose in the cytoplasm. Xylitol dehydrogenase  D xyulose forming (EC 1.1.1.14, 1.1.1.9), no gene assigned.
- ATP + 0.445082 prot_Q8R0U8 + D-Xylulose => ADP + H+ + D-Xylulose 5-Phosphate in the cytoplasm. Xylulokinase (EC 2.7.1.17), encoded by Xylb.
- 0.0062842 prot_A0A087WQM3 + D-Xylulose 5-Phosphate => D-Ribulose 5-Phosphate in the cytoplasm. Ribulose 5-phosphate 3-epimerase (reversible) (EC 5.1.3.1), encoded by Rpe.
- 0.0062842 prot_A0A087WQM3 + D-Ribulose 5-Phosphate => D-Xylulose 5-Phosphate in the cytoplasm. Ribulose 5-phosphate 3-epimerase (EC 5.1.3.1), encoded by Rpe.
- 0.0062842 prot_A0A087WQM3 + 2 D-Xylulose 5-Phosphate => 2 D-Ribulose 5-Phosphate in the cytoplasm. Ribulose 5-Phosphate 3-Epimerase (reversible), encoded by Rpe.
- 0.0062842 prot_A0A087WQM3 + 2 D-Ribulose 5-Phosphate => 2 D-Xylulose 5-Phosphate in the cytoplasm. Ribulose 5-Phosphate 3-Epimerase, encoded by Rpe.
- 2.55455 prot_Q62371 + Alpha-D-Ribose 5-Phosphate + D-Xylulose 5-Phosphate => Glyceraldehyde 3-Phosphate + Sedoheptulose 7-Phosphate in the cytoplasm. Transketolase (EC 2.2.1.1), encoded by Tkt.
- Glyceraldehyde 3-Phosphate + 0.900662 prot_A0A1B0GR11 + Sedoheptulose 7-Phosphate => D-Erythrose 4-Phosphate + D-Fructose 6-Phosphate in the cytoplasm. Transaldolase (EC 2.2.1.2), encoded by Taldo1.
- D-Erythrose 4-Phosphate + D-Fructose 6-Phosphate + 0.511293 prot_A0A1B0GR11 => Glyceraldehyde 3-Phosphate + Sedoheptulose 7-Phosphate in the cytoplasm. Transaldolase (reversible) (EC 2.2.1.2), encoded by Taldo1.
- Glyceraldehyde 3-Phosphate + 1.88996 prot_Q62371 + Sedoheptulose 7-Phosphate => Alpha-D-Ribose 5-Phosphate + D-Xylulose 5-Phosphate in the cytoplasm. Transketolase (reversible) (EC 2.2.1.1), encoded by Tkt.
- 2.08945 prot_A2CEK3 + Alpha-D-Ribose 5-Phosphate => Alpha-D-Ribose 1-Phosphate in the cytoplasm. Phosphopentomutase (reversible) (EC 5.4.2.2, 5.4.2.7), encoded by Pgm1.
- 1.75362 prot_A2CEK3 + Alpha-D-Ribose 1-Phosphate => Alpha-D-Ribose 5-Phosphate in the cytoplasm. Phosphopentomutase (EC 5.4.2.2, 5.4.2.7), encoded by Pgm1.
- 2.08945 prot_A2CEK3 + Alpha-D-Ribose 5-Phosphate => Alpha-D-Ribose 1-Phosphate in the cytoplasm. Phosphopentomutase (reversible) (EC 5.4.2.2, 5.4.2.7), encoded by Pgm2.
- 1.75362 prot_A2CEK3 + Alpha-D-Ribose 1-Phosphate => Alpha-D-Ribose 5-Phosphate in the cytoplasm. Phosphopentomutase (EC 5.4.2.2, 5.4.2.7), encoded by Pgm2.
- ATP + 0.0313451 prot_Q32M04 + Alpha-D-Ribose 5-Phosphate => AMP + H+ + 5-Phospho-Alpha-D-Ribose 1-Diphosphate in the cytoplasm. Phosphoribosylpyrophosphate synthetase (EC 2.7.6.1), encoded by Prps1l1.
- ATP + 0.0311406 prot_Q3TI27 + Alpha-D-Ribose 5-Phosphate => AMP + H+ + 5-Phospho-Alpha-D-Ribose 1-Diphosphate in the cytoplasm. Phosphoribosylpyrophosphate synthetase (EC 2.7.6.1), encoded by Prps1.
- ATP + 0.03107 prot_Q9CS42 + Alpha-D-Ribose 5-Phosphate => AMP + H+ + 5-Phospho-Alpha-D-Ribose 1-Diphosphate in the cytoplasm. Phosphoribosylpyrophosphate synthetase (EC 2.7.6.1), encoded by Prps2.
- 0.000173349 prot_P47968 + Alpha-D-Ribose 5-Phosphate => D-Ribulose 5-Phosphate in the cytoplasm. Ribose-5-phosphate isomerase (EC 5.3.1.6), encoded by Rpia.
- 0.000228034 prot_P47968 + D-Ribulose 5-Phosphate => Alpha-D-Ribose 5-Phosphate in the cytoplasm. Ribose-5-phosphate isomerase (reversible) (EC 5.3.1.6), encoded by Rpia.
- 0.816759 prot_Q9D4D4 + Alpha-D-Ribose 5-Phosphate + D-Xylulose 5-Phosphate => Glyceraldehyde 3-Phosphate + Sedoheptulose 7-Phosphate in the cytoplasm. Transketolase (EC 2.2.1.1), encoded by Tktl2.
- Glyceraldehyde 3-Phosphate + 0.816759 prot_Q9D4D4 + Sedoheptulose 7-Phosphate => Alpha-D-Ribose 5-Phosphate + D-Xylulose 5-Phosphate in the cytoplasm. Transketolase (reversible) (EC 2.2.1.1), encoded by Tktl2.
- 0.0630371 prot_D6REV0 + Alpha-D-Ribose 5-Phosphate + D-Xylulose 5-Phosphate => Glyceraldehyde 3-Phosphate + Sedoheptulose 7-Phosphate in the cytoplasm. Transketolase (EC 2.2.1.1), encoded by Tktl1.
- Glyceraldehyde 3-Phosphate + 0.037297 prot_D6REV0 + Sedoheptulose 7-Phosphate => Alpha-D-Ribose 5-Phosphate + D-Xylulose 5-Phosphate in the cytoplasm. Transketolase (reversible) (EC 2.2.1.1), encoded by Tktl1.
- D-Erythrose 4-Phosphate + 2.01387 prot_Q62371 + D-Xylulose 5-Phosphate => D-Fructose 6-Phosphate + Glyceraldehyde 3-Phosphate in the cytoplasm. Transketolase (EC 2.2.1.1), encoded by Tkt.
- D-Fructose 6-Phosphate + Glyceraldehyde 3-Phosphate + 1.88996 prot_Q62371 => D-Erythrose 4-Phosphate + D-Xylulose 5-Phosphate in the cytoplasm. Transketolase (reversible) (EC 2.2.1.1), encoded by Tkt.
- D-Erythrose 4-Phosphate + 0.816759 prot_Q9D4D4 + D-Xylulose 5-Phosphate => D-Fructose 6-Phosphate + Glyceraldehyde 3-Phosphate in the cytoplasm. Transketolase (EC 2.2.1.1), encoded by Tktl2.
- D-Fructose 6-Phosphate + Glyceraldehyde 3-Phosphate + 0.816759 prot_Q9D4D4 => D-Erythrose 4-Phosphate + D-Xylulose 5-Phosphate in the cytoplasm. Transketolase (reversible) (EC 2.2.1.1), encoded by Tktl2.
- D-Erythrose 4-Phosphate + 0.0630371 prot_D6REV0 + D-Xylulose 5-Phosphate => D-Fructose 6-Phosphate + Glyceraldehyde 3-Phosphate in the cytoplasm. Transketolase (EC 2.2.1.1), encoded by Tktl1.
- D-Fructose 6-Phosphate + Glyceraldehyde 3-Phosphate + 0.037297 prot_D6REV0 => D-Erythrose 4-Phosphate + D-Xylulose 5-Phosphate in the cytoplasm. Transketolase (reversible) (EC 2.2.1.1), encoded by Tktl1.
- H+ + NADH + 0.910841 prot_standard + D-Xylulose => NAD+ + Xylitol in the cytoplasm. Xylitol dehydrogenase  D xyulose forming (reversible) (EC 1.1.1.14, 1.1.1.9), no gene assigned.
- NADP+ + 32.2269 prot_A2AC16 + Xylitol => H+ + NADPH + L-Xylulose in the cytoplasm. Xylulose reductase (reversible) (EC 1.1.1.10), encoded by Dcxr.
- H+ + NADH + 0.910841 prot_standard + L-Xylulose => NAD+ + Xylitol in the cytoplasm. Xylitol:NAD oxidoreductase Pentose and glucuronate interconversions EC:1.1.1.15 (reversible) (EC 1.1.1.10, 1.1.1.14), no gene assigned.
- NAD+ + 0.910841 prot_standard + Xylitol => H+ + NADH + L-Xylulose in the cytoplasm. Xylitol:NAD oxidoreductase Pentose and glucuronate interconversions EC:1.1.1.15 (EC 1.1.1.10, 1.1.1.14), no gene assigned.
- 3-Dehydro-L-Gulonate + H+ + NADH + 0.910841 prot_standard => L-Gulonate + NAD+ in the cytoplasm. L-gulonate 3-dehydrogenase (reversible) (EC 1.1.1.45), no gene assigned.
- L-Gulonate + NAD+ + 0.910841 prot_standard => 3-Dehydro-L-Gulonate + H+ + NADH in the cytoplasm. L-gulonate 3-dehydrogenase (EC 1.1.1.45), no gene assigned.
- L-Arabinose + H+ + NADPH + 13.3315 prot_Q8CG76 => L-Arabinitol + NADP+ in the cytoplasm. Arabinose reductase (EC 1.1.1.2, 1.1.1.21), encoded by Akr7a5.
- L-Arabinose + H+ + NADPH + 0.0694095 prot_P45376 => L-Arabinitol + NADP+ in the cytoplasm. Arabinose reductase (EC 1.1.1.2, 1.1.1.21), encoded by Akr1b1.
- ATP + 2-Deoxy-D-Ribose + 0.911298 prot_Q8R1Q9 => 2-Deoxy-D-Ribose 5-Phosphate + ADP + H+ in the cytoplasm. Deoxyribokinase (EC 2.7.1.15), encoded by Rbks.
- 2-Deoxy-D-Ribose 5-Phosphate + 0.0095019 prot_A0A0N4SVB4 => Acetaldehyde + Glyceraldehyde 3-Phosphate in the cytoplasm. Deoxyribose-phosphate aldolase (EC 4.1.2.4), encoded by Dera.
- 2-Deoxy-D-Ribose 5-Phosphate + 2.90893 prot_A2CEK3 => 2-Deoxy-D-Ribose 1-Phosphate in the cytoplasm. Phosphopentomutase 2 (deoxyribose) (reversible) (EC 5.4.2.7), encoded by Pgm2.
- 2-Deoxy-D-Ribose 1-Phosphate + 2.29283 prot_A2CEK3 => 2-Deoxy-D-Ribose 5-Phosphate in the cytoplasm. Phosphopentomutase 2 (deoxyribose) (EC 5.4.2.7), encoded by Pgm2.
- ATP + 0.911298 prot_Q8R1Q9 + D-Ribulose => ADP + H+ + D-Ribulose 5-Phosphate in the cytoplasm. D-ribulokinase (D-ribulose) (EC 2.7.1.16, 2.7.1.47), encoded by Rbks.
- H2O + 0.910841 prot_standard + Uridine-5'-Diphosphate-Glucuronate => D-Glucuronate 1-Phosphate + 2 H+ + Uridine-5'-Monophosphate in the cytoplasm. UDPglucuronate uridine-monophosphohydrolase, no gene assigned.
- D-Glucuronate 1-Phosphate + H2O + 0.910841 prot_standard => D-Glucuronate + Orthophosphate in the cytoplasm. Glucuronate 1-phosphate phosphatase, no gene assigned.
- H2O + 0.910841 prot_standard + Uridine-5'-Diphosphate-Glucuronate => D-Glucuronate + H+ + Uridine Diphosphate in the cytoplasm. UDP-glucuronate glucuronohydrolase (EC 2.4.1.17), no gene assigned.
- D-Glucose 6-Phosphate [endoplasmic_reticulum] + NAD+ [endoplasmic_reticulum] + 1.93884 prot_Q3TFM8 [cytoplasm] => 6-Phospho-D-Glucono-1,5-Lactone [endoplasmic_reticulum] + H+ [endoplasmic_reticulum] + NADH [endoplasmic_reticulum]. Glucose-6-phosphate dehydrogenase, endoplasmic reticulum (EC 1.1.1.363, 1.1.1.388), encoded by H6pd.
- 6-Phospho-D-Glucono-1,5-Lactone [endoplasmic_reticulum] + H+ [endoplasmic_reticulum] + NADH [endoplasmic_reticulum] + 1.93884 prot_Q3TFM8 [cytoplasm] => D-Glucose 6-Phosphate [endoplasmic_reticulum] + NAD+ [endoplasmic_reticulum]. Glucose-6-phosphate dehydrogenase, endoplasmic reticulum (reversible) (EC 1.1.1.363, 1.1.1.388), encoded by H6pd.
- D-Glucose 6-Phosphate [endoplasmic_reticulum] + NADP+ [endoplasmic_reticulum] + 1.93884 prot_Q3TFM8 [cytoplasm] => 6-Phospho-D-Glucono-1,5-Lactone [endoplasmic_reticulum] + H+ [endoplasmic_reticulum] + NADPH [endoplasmic_reticulum]. Glucose 6 phosphate dehydrogenase  endoplasmic reticulum (EC 1.1.1.363, 1.1.1.49), encoded by H6pd.
- 6-Phospho-D-Glucono-1,5-Lactone [endoplasmic_reticulum] + H+ [endoplasmic_reticulum] + NADPH [endoplasmic_reticulum] + 1.93884 prot_Q3TFM8 [cytoplasm] => D-Glucose 6-Phosphate [endoplasmic_reticulum] + NADP+ [endoplasmic_reticulum]. Glucose 6 phosphate dehydrogenase  endoplasmic reticulum (reversible) (EC 1.1.1.363, 1.1.1.49), encoded by H6pd.
- D-Glucose 6-Phosphate [endoplasmic_reticulum] + NADP+ [endoplasmic_reticulum] + 0.0219897 prot_A3KG36 [cytoplasm] => 6-Phospho-D-Glucono-1,5-Lactone [endoplasmic_reticulum] + H+ [endoplasmic_reticulum] + NADPH [endoplasmic_reticulum]. Glucose 6 phosphate dehydrogenase  endoplasmic reticulum (EC 1.1.1.363, 1.1.1.49), encoded by G6pdx.
- 6-Phospho-D-Glucono-1,5-Lactone [endoplasmic_reticulum] + H+ [endoplasmic_reticulum] + NADPH [endoplasmic_reticulum] + 0.0219897 prot_A3KG36 [cytoplasm] => D-Glucose 6-Phosphate [endoplasmic_reticulum] + NADP+ [endoplasmic_reticulum]. Glucose 6 phosphate dehydrogenase  endoplasmic reticulum (reversible) (EC 1.1.1.363, 1.1.1.49), encoded by G6pdx.
- 6-Phospho-D-Glucono-1,5-Lactone [endoplasmic_reticulum] + H2O [endoplasmic_reticulum] + 1.93884 prot_Q3TFM8 [cytoplasm] => 6-Phospho-D-Gluconate [endoplasmic_reticulum] + H+ [endoplasmic_reticulum]. 6-phosphogluconolactonase, endoplasmic reticulum (EC 3.1.1.31), encoded by H6pd.
- 6-Phospho-D-Gluconate [endoplasmic_reticulum] + NADP+ [endoplasmic_reticulum] + 0.20261 prot_Q3UAG2 [cytoplasm] => CO2 [endoplasmic_reticulum] + NADPH [endoplasmic_reticulum] + D-Ribulose 5-Phosphate [endoplasmic_reticulum]. Phosphogluconate dehydrogenase, endoplasmic reticulum (EC 1.1.1.351, 1.1.1.44), encoded by Pgd.
- 0.000228034 prot_P47968 [cytoplasm] + D-Ribulose 5-Phosphate [endoplasmic_reticulum] => Alpha-D-Ribose 5-Phosphate [endoplasmic_reticulum]. D-Ribose-5-phosphate ketol-isomerase Pentose phosphate pathway EC:5.3.1.6 (reversible), encoded by Rpia.
- 0.000173349 prot_P47968 [cytoplasm] + Alpha-D-Ribose 5-Phosphate [endoplasmic_reticulum] => D-Ribulose 5-Phosphate [endoplasmic_reticulum]. D-Ribose-5-phosphate ketol-isomerase Pentose phosphate pathway EC:5.3.1.6, encoded by Rpia.
- 3 D-Glucose 6-Phosphate + 3 NADP+ + 0.0659691 prot_A3KG36 => 3 6-Phospho-D-Glucono-1,5-Lactone + 3 H+ + 3 NADPH in the cytoplasm. Glucose 6-Phosphate Dehydrogenase, encoded by G6pdx.
- 6-Phospho-D-Glucono-1,5-Lactone + H+ + NADPH + 0.0219897 prot_A3KG36 => D-Glucose 6-Phosphate + NADP+ in the cytoplasm. Glucose 6-phosphate dehydrogenase (reversible) (EC 1.1.1.363, 1.1.1.49), encoded by G6pdx.
- D-Glucose 6-Phosphate + NADP+ + 0.0219897 prot_A3KG36 => 6-Phospho-D-Glucono-1,5-Lactone + H+ + NADPH in the cytoplasm. Glucose 6-phosphate dehydrogenase (EC 1.1.1.363, 1.1.1.49), encoded by G6pdx.
- 6-Phospho-D-Glucono-1,5-Lactone + H2O + 1.48123 prot_D3Z4X1 => 6-Phospho-D-Gluconate + H+ in the cytoplasm. 6-phosphogluconolactonase (EC 3.1.1.31), encoded by Pgls.
- 6-Phospho-D-Gluconate + NADP+ + 0.20261 prot_Q3UAG2 => CO2 + NADPH + D-Ribulose 5-Phosphate in the cytoplasm. Phosphogluconate dehydrogenase (EC 1.1.1.351, 1.1.1.44), encoded by Pgd.
- 3 6-Phospho-D-Gluconate + 3 NADP+ + 0.607831 prot_Q3UAG2 => 3 CO2 + 3 NADPH + 3 D-Ribulose 5-Phosphate in the cytoplasm. Phosphogluconate Dehydrogenase, encoded by Pgd.
- 6-Phospho-D-Gluconate + ADP + H+ + 0.910841 prot_standard => ATP + D-Gluconate in the cytoplasm. Gluconokinase (reversible) (EC 2.7.1.12), no gene assigned.
- ATP + D-Gluconate + 0.910841 prot_standard => 6-Phospho-D-Gluconate + ADP + H+ in the cytoplasm. Gluconokinase (EC 2.7.1.12), no gene assigned.
- 3 6-Phospho-D-Glucono-1,5-Lactone + 3 H2O + 1.48123 prot_D3Z4X1 => 3 6-Phospho-D-Gluconate + 3 H+ in the cytoplasm. 6-Phosphogluconolactonase, encoded by Pgls.
- Glycyl-Phenylalanine + H2O + 0.910841 prot_standard => Glycine + L-Phenylalanine in the cytoplasm. Hydrolysis of glycylphenylalanine (EC 3.4.11.2), no gene assigned.
- Glycine + L-Phenylalanine + 0.910841 prot_standard => Glycyl-Phenylalanine + H2O in the cytoplasm. Hydrolysis of glycylphenylalanine (reversible) (EC 3.4.11.2), no gene assigned.
- D-Glucuronate [endoplasmic_reticulum] + H+ [endoplasmic_reticulum] + NADPH [endoplasmic_reticulum] + 0.910841 prot_standard [cytoplasm] => L-Gulonate [endoplasmic_reticulum] + NADP+ [endoplasmic_reticulum]. Gulonate dehydrogenase, endoplasmic reticulum (EC 1.1.1.19, 1.1.1.2), no gene assigned.
- L-Gulonate [endoplasmic_reticulum] + NADP+ [endoplasmic_reticulum] + 0.910841 prot_standard [cytoplasm] => D-Glucuronate [endoplasmic_reticulum] + H+ [endoplasmic_reticulum] + NADPH [endoplasmic_reticulum]. Gulonate dehydrogenase, endoplasmic reticulum (reversible) (EC 1.1.1.19, 1.1.1.2), no gene assigned.
- ATP + 0.911298 prot_Q8R1Q9 + D-Ribose => ADP + H+ + Alpha-D-Ribose 5-Phosphate in the cytoplasm. Ribokinase (EC 2.7.1.15), encoded by Rbks.
- H+ + NADH + 0.910841 prot_standard + D-Ribose => NAD+ + D-Ribitol in the cytoplasm. Ribitol:NAD+ 2-oxidoreductase Pentose and glucuronate interconversions EC:1.1.1.56 (EC 1.1.1.21), no gene assigned.
- NAD+ + 0.910841 prot_standard + D-Ribitol => H+ + NADH + D-Ribose in the cytoplasm. Ribitol:NAD+ 2-oxidoreductase Pentose and glucuronate interconversions EC:1.1.1.56 (reversible) (EC 1.1.1.21), no gene assigned.

Genes: Akr1a1, Akr7a5, Akr1b1, Rbks, Dera, H6pd, G6pdx, Pgd, Pgls, Pgm2, Pgm1, Prps1l1, Prps1, Prps2, Rpe, Rpia, Taldo1, Tkt, Tktl2, Tktl1, Xylb, Akr1b8, Dcxr

Subsystem: Pentose phosphate pathway